A KEGG organism pathway
Organism: Burkholderia dolosa (Prokaryotes > Bacteria > Betaproteobacteria > Burkholderia) (part 9 of 10)
Genes are placed on KEGG's reference pathway by orthology. The organism may not use every step.

## Further reactions
Biotin <=> Biotinyl-5'-AMP. ATP + Biotin <=> Diphosphate + Biotinyl-5'-AMP (R01074, EC 6.3.4.15). Catalysed by BirA family transcriptional regulator, biotin operon repressor / biotin---[acetyl-CoA-carboxylase] ligase: AK34_203.
Biotinyl-5'-AMP <=> Holo-[carboxylase]. Biotinyl-5'-AMP + Apo-[carboxylase] <=> AMP + Holo-[carboxylase] (R05145, EC 6.3.4.15). Catalysed by BirA family transcriptional regulator, biotin operon repressor / biotin---[acetyl-CoA-carboxylase] ligase: AK34_203.
(S)-Allantoin <=> (R)(-)-Allantoin (R03925, EC 5.1.99.3). Catalysed by allantoin racemase: AK34_1157.
(S)-Ureidoglycine <=> (S)-Ureidoglycolate. (S)-Ureidoglycine + H2O <=> (S)-Ureidoglycolate + Ammonia (R05554, EC 3.5.3.26). Catalysed by (S)-ureidoglycine aminohydrolase: AK34_3241.
(S)-Ureidoglycolate <=> Urea. (S)-Ureidoglycolate <=> Glyoxylate + Urea (R00776, EC 4.3.2.3). Catalysed by ureidoglycolate lyase: AK34_1161, AK34_2501; ureidoglycolate lyase: AK34_3194.
Urea <=> Urea-1-carboxylate. ATP + Urea + HCO3- <=> ADP + Orthophosphate + Urea-1-carboxylate (R00774, EC 6.3.4.6). Catalysed by urea/guanidine carboxylase: uca (AK34_5498).
Urea-1-carboxylate <=> CO2. Urea-1-carboxylate + H2O <=> 2 CO2 + 2 Ammonia (R00005, EC 3.5.1.54). Catalysed by allophanate hydrolase: atzF (AK34_5499).
Urea <=> HCO3-. Urea + 2 H2O <=> HCO3- + 2 Ammonia (R13420, EC 3.5.1.5). Catalysed by urease subunit alpha: ureC (AK34_2268); urease subunit beta: ureB (AK34_2267); urease subunit gamma: ureA (AK34_2266).
HCO3- <=> CO2. HCO3- + H+ <=> CO2 + H2O (R10092, EC 4.2.1.1). Catalysed by carbonic anhydrase: AK34_180, cynT (AK34_2929), AK34_4659, AK34_852; carbonic anhydrase: AK34_1004.
alpha-Maltose 1-phosphate <=> Amylose. alpha-Maltose 1-phosphate + Amylose(n) <=> Orthophosphate + Amylose(n+2) (R09994, EC 2.4.99.16). Catalysed by starch synthase (maltosyl-transferring): AK34_5082.
Starch <=> Dextrin. Starch <=> Dextrin + Maltose (R02112, EC 3.2.1.1). Catalysed by maltose alpha-D-glucosyltransferase / alpha-amylase: treS (AK34_5083).
Maltodextrin <=> Maltose. Maltodextrin + H2O <=> Maltose (R11262, EC 3.2.1.1). Catalysed by maltose alpha-D-glucosyltransferase / alpha-amylase: treS.
Maltose <=> D-Glucose. Maltose + H2O <=> 2 D-Glucose (R00028, EC 3.2.1.20). Catalysed by alpha-glucosidase: AK34_4201.
Maltose <=> alpha,alpha-Trehalose (R01557, EC 5.4.99.16). Catalysed by maltose alpha-D-glucosyltransferase / alpha-amylase: treS.
Maltose <=> D-Glucose. Amylose + n D-Glucose <=> n Maltose (R05196, EC 2.4.1.25). Catalysed by 4-alpha-glucanotransferase: malQ.
Tetrahydrobiopterin <=> 4a-Hydroxytetrahydrobiopterin. L-Phenylalanine + Tetrahydrobiopterin + Oxygen <=> L-Tyrosine + 4a-Hydroxytetrahydrobiopterin (R07211, EC 1.14.16.1). Catalysed by phenylalanine-4-hydroxylase: phhA.
4a-Hydroxytetrahydrobiopterin <=> Dihydrobiopterin. 4a-Hydroxytetrahydrobiopterin <=> Dihydrobiopterin + H2O (R04734, EC 4.2.1.96). Catalysed by 4a-hydroxytetrahydrobiopterin dehydratase: AK34_3009.
Tetrahydrobiopterin <=> 7,8-Dihydrobiopterin. Tetrahydrobiopterin + NADP+ <=> 7,8-Dihydrobiopterin + NADPH + H+ (R11765, EC 1.5.1.3). Catalysed by dihydrofolate reductase: AK34_2093.
O-Acetyl-L-serine <=> S-Sulfo-L-cysteine. O-Acetyl-L-serine + Thiosulfate <=> S-Sulfo-L-cysteine + Acetate (R03132, EC 2.5.1.144). Catalysed by S-sulfo-L-cysteine synthase (O-acetyl-L-serine-dependent): cysM (AK34_2120).
Naringenin <=> Naringenin 7-O-beta-D-glucoside. Naringenin 7-O-beta-D-glucoside + H2O <=> Naringenin + beta-D-Glucose (R13081, EC 3.2.1.21). Catalysed by beta-glucosidase: AK34_4177.
(S)-4-Hydroxymandelonitrile <=> Dhurrin. Dhurrin + H2O <=> (S)-4-Hydroxymandelonitrile + beta-D-Glucose (R10035, EC 3.2.1.21). Catalysed by beta-glucosidase: AK34_4177.
Galactosylceramide <=> Sulfatide. Sulfatide + H2O <=> Galactosylceramide + Sulfate (R04856, EC 3.1.6.1). Catalysed by arylsulfatase: AK34_4843.
Reduced FMN <=> FMN. Reduced FMN + NADP+ <=> FMN + NADPH + H+ (R05706, EC 1.5.1.38). Catalysed by FMN reductase: AK34_3401.
Reduced FMN <=> Dimethylbenzimidazole. Reduced FMN + Oxygen <=> Dimethylbenzimidazole + D-Erythrose 4-phosphate + H2O (R09083, EC 1.13.11.79). Catalysed by 5,6-dimethylbenzimidazole synthase: bluB (AK34_2348).
Reduced FMN <=> Prenylated FMNH2. Dimethylallyl phosphate + Reduced FMN <=> Prenylated FMNH2 + Orthophosphate (R11225, EC 2.5.1.129). Catalysed by flavin prenyltransferase: AK34_2639.
2-Hydroxyhepta-2,4-dienedioate <=> 2,4-Dihydroxyhept-2-enedioate. 2-Hydroxyhepta-2,4-dienedioate + H2O <=> 2,4-Dihydroxyhept-2-enedioate (R06897, EC 4.2.1.-). Catalysed by 2-oxo-hept-3-ene-1,7-dioate hydratase: hpaH (AK34_4137).
2-Oxohept-3-enedioate <=> 2,4-Dihydroxyhept-2-enedioate. 2-Oxohept-3-enedioate + H2O <=> 2,4-Dihydroxyhept-2-enedioate (R04132, EC 4.2.1.-). Catalysed by 2-oxo-hept-3-ene-1,7-dioate hydratase: hpaH.
L-Ribulose 5-phosphate <=> L-Ribulose. ATP + L-Ribulose <=> ADP + L-Ribulose 5-phosphate (R02439, EC 2.7.1.16). Catalysed by ribulokinase: AK34_3679.
Methylamine <=> Formaldehyde. Methylamine + H2O + 2 Amicyanin <=> Formaldehyde + Ammonia + 2 Reduced amicyanin + 2 H+ (R00606, EC 1.4.9.1). Catalysed by methylamine dehydrogenase light chain: aauA (AK34_3492); methylamine dehydrogenase heavy chain: AK34_3489.
Formaldehyde <=> Formate. Formaldehyde + NAD+ + H2O <=> Formate + NADH + H+ (R00604, EC 1.2.1.46). Catalysed by glutathione-independent formaldehyde dehydrogenase: fdhA (AK34_3459).
S-(Hydroxymethyl)glutathione <=> S-Formylglutathione. S-(Hydroxymethyl)glutathione + NAD+ <=> S-Formylglutathione + NADH + H+ (R06983, EC 1.1.1.284). Catalysed by S-(hydroxymethyl)glutathione dehydrogenase / alcohol dehydrogenase: AK34_485.
S-Formylglutathione <=> Formate. S-Formylglutathione + H2O <=> Formate + Glutathione (R00527, EC 3.1.2.12). Catalysed by S-formylglutathione hydrolase: fghA (AK34_486).
Trimethylamine <=> Trimethylamine N-oxide. Trimethylamine + 2 Ferricytochrome c + H2O <=> Trimethylamine N-oxide + 2 Ferrocytochrome c + 2 H+ (R02560, EC 1.7.2.3). Catalysed by trimethylamine-N-oxide reductase (cytochrome c): dorA (AK34_5153).
D-Galacturonate <=> D-Galactaro-1,5-lactone. D-Galacturonate + NAD+ <=> D-Galactaro-1,5-lactone + NADH + H+ (R10841, EC 1.1.1.203). Catalysed by uronate dehydrogenase: AK34_4888.
Molybdoenzyme molybdenum cofactor <=> Guanylyl molybdenum cofactor. Molybdoenzyme molybdenum cofactor + GTP <=> Guanylyl molybdenum cofactor + Diphosphate (R11581, EC 2.7.7.77). Catalysed by molybdenum cofactor guanylyltransferase: mobA (AK34_2062).
Molybdoenzyme molybdenum cofactor <=> Cytidylyl molybdenum cofactor. Molybdoenzyme molybdenum cofactor + CTP <=> Cytidylyl molybdenum cofactor + Diphosphate (R11582, EC 2.7.7.76). Catalysed by molybdenum cofactor cytidylyltransferase: AK34_3682.
Sarcosine <=> Betaine. 2 S-Adenosyl-L-methionine + Sarcosine <=> 2 S-Adenosyl-L-homocysteine + Betaine (R10061, EC 2.1.1.157). Catalysed by sarcosine/dimethylglycine N-methyltransferase: AK34_2248.
Dopamine <=> 3-Methoxytyramine. S-Adenosyl-L-methionine + Dopamine <=> S-Adenosyl-L-homocysteine + 3-Methoxytyramine (R04301, EC 2.1.1.6). Catalysed by catechol O-methyltransferase: AK34_4768.
Homovanillate <=> 3,4-Dihydroxyphenylacetate. S-Adenosyl-L-methionine + 3,4-Dihydroxyphenylacetate <=> S-Adenosyl-L-homocysteine + Homovanillate (R03304, EC 2.1.1.6). Catalysed by catechol O-methyltransferase: AK34_4768.
5-Oxoproline <=> L-Glutamate. ATP + 5-Oxoproline + 2 H2O <=> ADP + Orthophosphate + L-Glutamate (R00251, EC 3.5.2.9). Catalysed by 5-oxoprolinase (ATP-hydrolysing): AK34_4836; 5-oxoprolinase (ATP-hydrolysing) subunit A: AK34_72; 5-oxoprolinase (ATP-hydrolysing) subunit B: AK34_74; 5-oxoprolinase (ATP-hydrolysing) subunit C: AK34_73.
Propanoate <=> Propanoyl-CoA. ATP + Propanoate + CoA <=> AMP + Diphosphate + Propanoyl-CoA (R00925, EC 6.2.1.1). Catalysed by acetyl-CoA synthetase: AK34_1850, AK34_3563, AK34_5313, acs.
Propanoate <=> Propanoyl phosphate. ATP + Propanoate <=> ADP + Propanoyl phosphate (R01353, EC 2.7.2.1). Catalysed by acetate kinase: ackA.
D-Tagatose 6-phosphate <=> D-Tagatose 1,6-bisphosphate. D-Tagatose 6-phosphate + ATP <=> D-Tagatose 1,6-bisphosphate + ADP (R03236, EC 2.7.1.11). Catalysed by 6-phosphofructokinase 2: AK34_5107.
D-Tagatose 1,6-bisphosphate <=> D-Glyceraldehyde 3-phosphate. D-Tagatose 1,6-bisphosphate <=> Glycerone phosphate + D-Glyceraldehyde 3-phosphate (R01069, EC 4.1.2.40). Catalysed by D-tagatose-1,6-bisphosphate aldolase subunit GatZ/KbaZ: AK34_493.
D-Tagatose 6-phosphate <=> D-Tagatose 1,6-bisphosphate. CTP + D-Tagatose 6-phosphate <=> CDP + D-Tagatose 1,6-bisphosphate (R03237, EC 2.7.1.11). Catalysed by 6-phosphofructokinase 2: AK34_5107.
D-Tagatose 6-phosphate <=> D-Tagatose 1,6-bisphosphate. UTP + D-Tagatose 6-phosphate <=> UDP + D-Tagatose 1,6-bisphosphate (R03238, EC 2.7.1.11). Catalysed by 6-phosphofructokinase 2: AK34_5107.
D-Tagatose 6-phosphate <=> D-Tagatose 1,6-bisphosphate. ITP + D-Tagatose 6-phosphate <=> IDP + D-Tagatose 1,6-bisphosphate (R03239, EC 2.7.1.11). Catalysed by 6-phosphofructokinase 2: AK34_5107.
myo-Inositol 4-phosphate <=> myo-Inositol. myo-Inositol 4-phosphate + H2O <=> myo-Inositol + Orthophosphate (R01186, EC 3.1.3.25). Catalysed by myo-inositol-1(or 4)-monophosphatase: AK34_1019.
4-Aminobutyraldehyde <=> 4-Aminobutanoate. 4-Aminobutyraldehyde + NADP+ + H2O <=> 4-Aminobutanoate + NADPH + H+ (R01986, EC 1.2.1.3). Catalysed by aldehyde dehydrogenase (NAD+): AK34_4380, AK34_5724, AK34_666.
4-Aminobutyraldehyde <=> 4-Aminobutanoate. 4-Aminobutyraldehyde + NAD+ + H2O <=> 4-Aminobutanoate + NADH + H+ (R02549, EC 1.2.1.3). Catalysed by aldehyde dehydrogenase (NAD+): AK34_4380, AK34_5724, AK34_666.
Putrescine <=> N-Acetylputrescine. Acetyl-CoA + Putrescine <=> CoA + N-Acetylputrescine (R01154, EC 2.3.1.57). Catalysed by diamine N-acetyltransferase: AK34_3086.
Putrescine <=> 4-Aminobutyraldehyde. Putrescine + Pyruvate <=> 4-Aminobutyraldehyde + L-Alanine (R08714, EC 2.6.1.113). Catalysed by putrescine---pyruvate transaminase: AK34_115, AK34_3707, AK34_948.
5-Hydroxy-N-formylkynurenine <=> 5-Hydroxykynurenine. 5-Hydroxy-N-formylkynurenine + H2O <=> 5-Hydroxykynurenine + Formate (R04911, EC 3.5.1.9). Catalysed by arylformamidase: kynB.
L-Adrenaline <=> L-Metanephrine. S-Adenosyl-L-methionine + L-Adrenaline <=> S-Adenosyl-L-homocysteine + L-Metanephrine (R02920, EC 2.1.1.6). Catalysed by catechol O-methyltransferase: AK34_4768.
3,4-Dihydroxymandelaldehyde <=> 3,4-Dihydroxyphenylethyleneglycol. 3,4-Dihydroxyphenylethyleneglycol + NAD+ <=> 3,4-Dihydroxymandelaldehyde + NADH + H+ (R04880, EC 1.1.1.1). Catalysed by S-(hydroxymethyl)glutathione dehydrogenase / alcohol dehydrogenase: AK34_485; alcohol dehydrogenase, propanol-preferring: AK34_1822, AK34_5128.
3,4-Dihydroxyphenylethyleneglycol <=> 3-Methoxy-4-hydroxyphenylethyleneglycol. S-Adenosyl-L-methionine + 3,4-Dihydroxyphenylethyleneglycol <=> S-Adenosyl-L-homocysteine + 3-Methoxy-4-hydroxyphenylethyleneglycol (R04881, EC 2.1.1.6). Catalysed by catechol O-methyltransferase: AK34_4768.
3,4-Dihydroxymandelate <=> 3-Methoxy-4-hydroxymandelate. S-Adenosyl-L-methionine + 3,4-Dihydroxymandelate <=> S-Adenosyl-L-homocysteine + 3-Methoxy-4-hydroxymandelate (R04887, EC 2.1.1.6). Catalysed by catechol O-methyltransferase: AK34_4768.
L-Noradrenaline <=> L-Normetanephrine. S-Adenosyl-L-methionine + L-Noradrenaline <=> S-Adenosyl-L-homocysteine + L-Normetanephrine (R02534, EC 2.1.1.6). Catalysed by catechol O-methyltransferase: AK34_4768.
Creatinine <=> N-Methylhydantoin. Creatinine + H2O <=> N-Methylhydantoin + Ammonia (R02922, EC 3.5.4.21). Catalysed by cytosine/creatinine deaminase: AK34_4069.
L-Glutamate 5-semialdehyde <=> L-Glutamate. L-Glutamate 5-semialdehyde + NAD+ + H2O <=> L-Glutamate + NADH + H+ (R00245, EC 1.2.1.88). Catalysed by RHH-type transcriptional regulator, proline utilization regulon repressor / proline dehydrogenase / delta 1-pyrroline-5-carboxylate dehydrogenase: AK34_2975.
Galactitol <=> D-Tagatose. Galactitol + NAD+ <=> D-Tagatose + NADH + H+ (R02928, EC 1.1.1.16). Catalysed by galactitol 2-dehydrogenase / sorbitol dehydrogenase: AK34_491.
Arabinan <=> L-Arabinose. Arabinan + H2O <=> Arabinan + L-Arabinose (R01762, EC 3.2.1.55). Catalysed by alpha-L-arabinofuranosidase: AK34_4338.
sn-Glycerol 3-phosphate <=> Glycerone phosphate. sn-Glycerol 3-phosphate + NAD+ <=> Glycerone phosphate + NADH + H+ (R00842, EC 1.1.1.94). Catalysed by glycerol-3-phosphate dehydrogenase (NAD(P)+): AK34_250.
sn-Glycerol 3-phosphate <=> Glycerone phosphate. sn-Glycerol 3-phosphate + NADP+ <=> Glycerone phosphate + NADPH + H+ (R00844, EC 1.1.1.94). Catalysed by glycerol-3-phosphate dehydrogenase (NAD(P)+): AK34_250.
sn-Glycerol 3-phosphate <=> Glycerol. ATP + Glycerol <=> ADP + sn-Glycerol 3-phosphate (R00847, EC 2.7.1.30). Catalysed by glycerol kinase: glpK (AK34_410).
sn-Glycerol 3-phosphate <=> Glycerone phosphate. sn-Glycerol 3-phosphate + FAD <=> Glycerone phosphate + FADH2 (R00848, EC 1.1.5.3). Catalysed by glycerol-3-phosphate dehydrogenase: AK34_411; glycerol-3-phosphate dehydrogenase subunit C: AK34_4595.
sn-Glycerol 3-phosphate <=> 1-Acyl-sn-glycerol 3-phosphate. Acyl phosphate + sn-Glycerol 3-phosphate <=> 1-Acyl-sn-glycerol 3-phosphate + Orthophosphate (R12241, EC 2.3.1.275). Catalysed by acyl phosphate:glycerol-3-phosphate acyltransferase: plsY (AK34_527).
1,2-Diacyl-sn-glycerol <=> Phosphatidate. ATP + 1,2-Diacyl-sn-glycerol <=> ADP + Phosphatidate (R02240, EC 2.7.1.107). Catalysed by diacylglycerol kinase (ATP): AK34_838.
N-Acetyl-D-glucosamine 6-phosphate <=> D-Glucosamine 6-phosphate. N-Acetyl-D-glucosamine 6-phosphate + H2O <=> D-Glucosamine 6-phosphate + Acetate (R02059, EC 3.5.1.25). Catalysed by N-acetylglucosamine-6-phosphate deacetylase: nagA (AK34_279).
N-Acetyl-D-glucosamine 6-phosphate <=> N-Acetyl-D-mannosamine 6-phosphate (R02087, EC 5.1.3.9). Catalysed by N-acylglucosamine-6-phosphate 2-epimerase: AK34_3757.
1-Aminocyclopropane-1-carboxylate <=> 2-Oxobutanoate. 1-Aminocyclopropane-1-carboxylate + H2O <=> 2-Oxobutanoate + Ammonia (R00997, EC 3.5.99.7). Catalysed by 1-aminocyclopropane-1-carboxylate deaminase: AK34_4916.
Globotriaosylceramide <=> Globoside. H2O + Globoside <=> N-Acetyl-D-galactosamine + Globotriaosylceramide (R05963, EC 3.2.1.52). Catalysed by hexosaminidase: chb.
GM3 <=> GM2. GM2 + H2O <=> GM3 + N-Acetyl-D-galactosamine (R06004, EC 3.2.1.52). Catalysed by hexosaminidase: chb.
Pectate <=> D-Galacturonate. Pectate + H2O <=> D-Galacturonate + Pectate (R01982, EC 3.2.1.15). Catalysed by polygalacturonase: pglA.
Ethanolamine <=> Acetaldehyde. Ethanolamine <=> Acetaldehyde + Ammonia (R00749, EC 4.3.1.7). Catalysed by ethanolamine ammonia-lyase large subunit: AK34_2957; ethanolamine ammonia-lyase small subunit: AK34_2956.
CDP-diacylglycerol <=> Phosphatidylglycerophosphate. CDP-diacylglycerol + sn-Glycerol 3-phosphate <=> CMP + Phosphatidylglycerophosphate (R01801, EC 2.7.8.5). Catalysed by CDP-diacylglycerol---glycerol-3-phosphate 3-phosphatidyltransferase: pgsA (AK34_2027).
Phosphatidylglycerophosphate <=> Phosphatidylglycerol. Phosphatidylglycerophosphate + H2O <=> Phosphatidylglycerol + Orthophosphate (R02029, EC 3.1.3.27). Catalysed by phosphatidylglycerophosphatase A: AK34_2516.
Cardiolipin <=> Phosphatidylglycerol. 2 Phosphatidylglycerol <=> Cardiolipin + Glycerol (R07390, EC 2.7.8.-). Catalysed by cardiolipin synthase A/B: cls (AK34_1073), AK34_366.
Cardiolipin <=> Phosphatidylglycerol. Phosphatidylglycerol + Phosphatidylethanolamine <=> Cardiolipin + Ethanolamine (R11062, EC 2.7.8.-). Catalysed by cardiolipin synthase C: AK34_338.
D-Glucose 6-phosphate <=> D-Glucose. ATP + D-Glucose <=> ADP + D-Glucose 6-phosphate (R00299, EC 2.7.1.2). Catalysed by glucokinase: glk.
D-Glucose 6-phosphate <=> D-Fructose 6-phosphate (R00771, EC 5.3.1.9). Catalysed by glucose-6-phosphate isomerase: AK34_1207.
D-Ornithine <=> 5-Amino-2-oxopentanoic acid. D-Ornithine + 2-Oxo acid <=> 5-Amino-2-oxopentanoic acid + D-Amino acid (R02459, EC 2.6.1.21). Catalysed by D-alanine transaminase: AK34_216.
Lactosylceramide sulfate <=> Gangliotriaosylceramide-II3 sulfate. Gangliotriaosylceramide-II3 sulfate + H2O <=> Lactosylceramide sulfate + N-Acetyl-D-galactosamine (R12963, EC 3.2.1.52). Catalysed by hexosaminidase: chb.
Glutathione <=> Cys-Gly. Glutathione + H2O <=> Cys-Gly + L-Glutamate (R00494, EC 3.4.19.13). Catalysed by gamma-glutamyltranspeptidase / glutathione hydrolase: ggt (AK34_225), AK34_415, ggt (AK34_4181), AK34_5331.
Cys-Gly <=> Glycine + L-Cysteine. Cys-Gly + H2O <=> L-Cysteine + Glycine (R00899, EC 3.4.11.1, 3.4.11.2). Catalysed by leucyl aminopeptidase: AK34_613; aminopeptidase N: pepN (AK34_2160), AK34_2651.
Glutathione <=> (5-L-Glutamyl)-L-amino acid. Glutathione + L-Amino acid <=> Cys-Gly + (5-L-Glutamyl)-L-amino acid (R01262, EC 2.3.2.2). Catalysed by gamma-glutamyltranspeptidase / glutathione hydrolase: ggt, AK34_415, AK34_5331.
Glutathione <=> R-S-Glutathione. RX + Glutathione <=> Halide + R-S-Glutathione (R03522, EC 2.5.1.18). Catalysed by glutathione S-transferase: AK34_158, AK34_3222, AK34_3234, AK34_4478, AK34_4572, AK34_4776, AK34_4820, AK34_5301, AK34_79, AK34_884.
R-S-Glutathione <=> R-S-Cysteinylglycine. R-S-Glutathione + H2O <=> R-S-Cysteinylglycine + L-Glutamate (R03916, EC 2.3.2.2). Catalysed by gamma-glutamyltranspeptidase / glutathione hydrolase: ggt, AK34_415, AK34_5331.
R-S-Cysteinylglycine <=> S-Substituted L-cysteine. R-S-Cysteinylglycine + H2O <=> S-Substituted L-cysteine + Glycine (R04951, EC 3.4.11.1, 3.4.11.2). Catalysed by leucyl aminopeptidase: AK34_613; aminopeptidase N: pepN, AK34_2651.
Glutathione disulfide <=> Glutathione. 2 Glutathione + NADP+ <=> Glutathione disulfide + NADPH + H+ (R00115, EC 1.8.1.7). Catalysed by glutathione reductase (NADPH): gor (AK34_104).
Glutathione <=> 5-Oxoproline + Cys-Gly. Glutathione <=> Cys-Gly + 5-Oxoproline (R11861, EC 4.3.2.7). Catalysed by glutathione-specific gamma-glutamylcyclotransferase: AK34_393.
Glutathione disulfide <=> Glutathione. Hydrogen peroxide + 2 Glutathione <=> Glutathione disulfide + 2 H2O (R00274, EC 1.11.1.9). Catalysed by glutathione peroxidase: AK34_1072.
Glutathione disulfide <=> Glutathione. 2 Glutathione + ROOH <=> Glutathione disulfide + H2O + ROH (R12578, EC 1.11.1.27). Catalysed by glutaredoxin/glutathione-dependent peroxiredoxin: AK34_2577.
L-Fuculose 1-phosphate <=> Glycerone phosphate. L-Fuculose 1-phosphate <=> Glycerone phosphate + (S)-Lactaldehyde (R02262, EC 4.1.2.17). Catalysed by L-fuculose-phosphate aldolase: AK34_5034.
L-Fucose <=> L-Fucono-1,5-lactone. L-Fucose + NAD+ <=> L-Fucono-1,5-lactone + NADH + H+ (R08926, EC 1.1.1.122). Catalysed by D-threo-aldose 1-dehydrogenase: pld1.
L-Fucono-1,5-lactone <=> L-Fuconate. L-Fucono-1,5-lactone + H2O <=> L-Fuconate (R10689, EC 3.1.1.120). Catalysed by L-fucono-1,5-lactonase: AK34_3520, AK34_5057.
Nitroalkane <=> Nitrite. Ethylnitronate + Oxygen + Reduced FMN <=> Acetaldehyde + Nitrite + FMN + H2O (R00025, EC 1.13.12.16). Catalysed by nitronate monooxygenase: AK34_1354, AK34_1407, AK34_142, AK34_2876.
Peptide <=> L-Proline. Peptide + H2O <=> L-Proline + Peptide (R00135, EC 3.4.11.5). Catalysed by proline iminopeptidase: pip (AK34_4233), AK34_5439.
Pyridoxal <=> Pyridoxal phosphate. Pyridoxal phosphate + H2O <=> Pyridoxal + Orthophosphate (R00173, EC 3.1.3.74). Catalysed by sugar-phosphatase / pyridoxal phosphatase: AK34_2907.
(R)-Malate <=> Pyruvate. (R)-Malate + NAD+ <=> Pyruvate + CO2 + NADH + H+ (R00215, EC 1.1.1.83). Catalysed by tartrate dehydrogenase/decarboxylase / D-malate dehydrogenase: AK34_4379, AK34_4763, AK34_4949.
4-Hydroxy-2-oxoglutarate <=> Glyoxylate. 4-Hydroxy-2-oxoglutarate <=> Pyruvate + Glyoxylate (R00470, EC 4.1.3.42). Catalysed by 2-dehydro-3-deoxyphosphogluconate aldolase / (4S)-4-hydroxy-2-oxoglutarate aldolase: eda.
L-Asparagine <=> L-Aspartate. L-Asparagine + H2O <=> L-Aspartate + Ammonia (R00485, EC 3.5.1.1). Catalysed by L-asparaginase: AK34_1243; L-asparaginase / beta-aspartyl-peptidase: AK34_4198.
L-Asparagine <=> L-Aspartate. ATP + L-Aspartate + L-Glutamine + H2O <=> AMP + Diphosphate + L-Asparagine + L-Glutamate (R00578, EC 6.3.5.4). Catalysed by asparagine synthase (glutamine-hydrolysing): asnB (AK34_3654).
ITP <=> IMP. ITP + H2O <=> IMP + Diphosphate (R00720, EC 3.6.1.66). Catalysed by XTP/dITP diphosphohydrolase: rdgB.
ITP <=> IDP. ATP + IDP <=> ADP + ITP (R00722, EC 2.7.4.6). Catalysed by nucleoside-diphosphate kinase: AK34_1309.
Ethanol <=> Acetaldehyde. Ethanol + NADP+ <=> Acetaldehyde + NADPH + H+ (R00746, EC 1.1.1.2). Catalysed by alcohol dehydrogenase (NADP+): AK34_3144.
Ethanol <=> Acetaldehyde. Ethanol + NAD+ <=> Acetaldehyde + NADH + H+ (R00754, EC 1.1.1.1). Catalysed by S-(hydroxymethyl)glutathione dehydrogenase / alcohol dehydrogenase: AK34_485; alcohol dehydrogenase, propanol-preferring: AK34_1822, AK34_5128.
Mannitol <=> D-Fructose. Mannitol + NAD+ <=> D-Fructose + NADH + H+ (R00868, EC 1.1.1.11). Catalysed by D-arabinitol 4-dehydrogenase: AK34_504.
D-Sorbitol <=> D-Fructose. D-Sorbitol + NAD+ <=> D-Fructose + NADH + H+ (R00875, EC 1.1.1.-). Catalysed by galactitol 2-dehydrogenase / sorbitol dehydrogenase: AK34_491.
D-Ribose <=> D-Ribose 5-phosphate. ATP + D-Ribose <=> ADP + D-Ribose 5-phosphate (R01051, EC 2.7.1.15). Catalysed by ribokinase: rbsK (AK34_1484), rbsK (AK34_1710).
ADP-ribose <=> D-Ribose 5-phosphate. ADP-ribose + H2O <=> AMP + D-Ribose 5-phosphate (R01054, EC 3.6.1.13, 3.6.1.-). Catalysed by ADP-ribose diphosphatase: AK34_876.
O-Acetyl-L-homoserine <=> L-Homocysteine. O-Acetyl-L-homoserine + Hydrogen sulfide <=> L-Homocysteine + Acetate (R01287, EC 2.5.1.49). Catalysed by O-acetylhomoserine (thiol)-lyase: AK34_5098.
Phenyllactate <=> Phenylpyruvate. Phenyllactate + NAD+ <=> Phenylpyruvate + NADH + H+ (R01370, EC 1.1.1.237). Catalysed by hydroxycarboxylate dehydrogenase B: AK34_3599.
Phenyllactate <=> Phenylpyruvate. Phenyllactate + NADP+ <=> Phenylpyruvate + NADPH + H+ (R01371, EC 1.1.1.237). Catalysed by hydroxycarboxylate dehydrogenase B: AK34_3599.
5-Methylcytosine <=> Thymine. 5-Methylcytosine + H2O <=> Thymine + Ammonia (R01411, EC 3.5.4.1). Catalysed by cytosine/creatinine deaminase: AK34_4069.
D-Xylose <=> D-Xylonolactone. D-Xylose + NAD+ <=> D-Xylonolactone + NADH + H+ (R01429, EC 1.1.1.175). Catalysed by D-xylose 1-dehydrogenase: AK34_2521.
D-Xylonate <=> 2-Dehydro-3-deoxy-D-xylonate. D-Xylonate <=> 2-Dehydro-3-deoxy-D-xylonate + H2O (R02429, EC 4.2.1.82). Catalysed by xylonate dehydratase: AK34_3895.
D-Xylose <=> D-Xylulose (R01432, EC 5.3.1.5). Catalysed by xylose isomerase: xylA.
Cob(I)alamin <=> Cobamide coenzyme. ATP + Cob(I)alamin <=> Triphosphate + Cobamide coenzyme (R01492, EC 2.5.1.17). Catalysed by cob(I)alamin adenosyltransferase: AK34_2414; cob(I)alamin adenosyltransferase: cobO.
Deoxycytidine <=> dCMP. dCMP + H2O <=> Deoxycytidine + Orthophosphate (R01664, EC 3.1.3.5). Catalysed by 5'/3'-nucleotidase: surE.
Pyridoxal <=> Pyridoxine. Pyridoxine + NADP+ <=> Pyridoxal + NADPH + H+ (R01708, EC 1.1.1.65). Catalysed by pyridoxine 4-dehydrogenase: AK34_1836.
Pyridoxal <=> Pyridoxamine. Pyridoxamine + H2O + Oxygen <=> Pyridoxal + Ammonia + Hydrogen peroxide (R01710, EC 1.4.3.5). Catalysed by pyridoxamine 5'-phosphate oxidase: AK34_4862, pdxH.
Pyridoxal <=> Pyridoxine. Pyridoxine + Oxygen <=> Pyridoxal + Hydrogen peroxide (R01711, EC 1.4.3.5). Catalysed by pyridoxamine 5'-phosphate oxidase: AK34_4862, pdxH.
(R)-S-Lactoylglutathione <=> (R)-Lactate. (R)-S-Lactoylglutathione + H2O <=> Glutathione + (R)-Lactate (R01736, EC 3.1.2.6). Catalysed by hydroxyacylglutathione hydrolase: gloB (AK34_1881), AK34_2868.
2-Keto-D-gluconic acid <=> D-Gluconic acid. D-Gluconic acid + NADP+ <=> 2-Keto-D-gluconic acid + NADPH + H+ (R01739, EC 1.1.1.215). Catalysed by glyoxylate/hydroxypyruvate/2-ketogluconate reductase: ghrB, AK34_2070.
2-Keto-D-gluconic acid <=> D-Gluconic acid. D-Gluconic acid + FAD <=> 2-Keto-D-gluconic acid + FADH2 (R01741, EC 1.1.99.3). Catalysed by gluconate 2-dehydrogenase alpha chain: AK34_4149; gluconate 2-dehydrogenase gamma chain: AK34_4150; gluconate 2-dehydrogenase (acceptor) , cytochrome c subunit: AK34_3985, AK34_4148.
O-Acetyl-L-homoserine <=> L-Homoserine. Acetyl-CoA + L-Homoserine <=> CoA + O-Acetyl-L-homoserine (R01776, EC 2.3.1.31). Catalysed by homoserine O-acetyltransferase/O-succinyltransferase: metX.
Quinate <=> 3-Dehydroquinate. Quinate + NAD+ <=> 3-Dehydroquinate + NADH + H+ (R01872, EC 1.1.1.24). Catalysed by quinate/shikimate dehydrogenase (NAD+): AK34_3328.
D-Glucosamine <=> D-Glucosamine 6-phosphate. ATP + D-Glucosamine <=> ADP + D-Glucosamine 6-phosphate (R01961, EC 2.7.1.8). Catalysed by glucosamine kinase: AK34_2908.
O-Acetyl-L-homoserine <=> L-Homocysteine. O-Acetyl-L-homoserine + Thiosulfate + Thioredoxin + H+ <=> L-Homocysteine + Sulfite + Thioredoxin disulfide + Acetate (R02026). Catalysed by O-acetylhomoserine (thiol)-lyase: AK34_5098.
Imidazole-4-acetaldehyde <=> Imidazole-4-acetate. Imidazole-4-acetaldehyde + NAD+ + H2O <=> Imidazole-4-acetate + NADH + H+ (R04065, EC 1.2.1.3). Catalysed by aldehyde dehydrogenase (NAD+): AK34_4380, AK34_5724, AK34_666.
Nicotinamide-beta-riboside <=> Nicotinamide D-ribonucleotide. Nicotinamide D-ribonucleotide + H2O <=> Nicotinamide-beta-riboside + Orthophosphate (R02323, EC 3.1.3.5). Catalysed by 5'/3'-nucleotidase: surE.
Nicotinamide D-ribonucleotide <=> NAD+. ATP + Nicotinamide D-ribonucleotide <=> Diphosphate + NAD+ (R00137, EC 2.7.7.1, 2.7.7.18). Catalysed by nicotinate-nucleotide adenylyltransferase: AK34_808; bifunctional NMN adenylyltransferase/nudix hydrolase: AK34_3607.
Nicotinamide D-ribonucleotide <=> Nicotinamide. Nicotinamide D-ribonucleotide + Diphosphate <=> Nicotinamide + 5-Phospho-alpha-D-ribose 1-diphosphate (R01271, EC 2.4.2.12). Catalysed by nicotinamide phosphoribosyltransferase: AK34_3608.
Nicotinamide D-ribonucleotide <=> Nicotinate D-ribonucleotide. Nicotinamide D-ribonucleotide + H2O <=> Nicotinate D-ribonucleotide + Ammonia (R02322, EC 3.5.1.42). Catalysed by nicotinamide-nucleotide amidase: AK34_2517.
2,4-Diketo-3-deoxy-L-fuconate <=> (S)-Lactate. 2,4-Diketo-3-deoxy-L-fuconate + H2O <=> (S)-Lactate + Pyruvate (R10691, EC 3.7.1.26). Catalysed by 2,4-didehydro-3-deoxy-L-rhamnonate hydrolase: AK34_3194, AK34_3514.
Deoxyuridine <=> dUMP. dUMP + H2O <=> Deoxyuridine + Orthophosphate (R02102, EC 3.1.3.5). Catalysed by 5'/3'-nucleotidase: surE.
(R)-Lactaldehyde <=> Methylglyoxal. (R)-Lactaldehyde + NAD+ <=> Methylglyoxal + NADH + H+ (R02527, EC 1.1.1.79). Catalysed by glyoxylate/hydroxypyruvate reductase: AK34_149, AK34_5742.
(R)-S-Lactoylglutathione <=> Methylglyoxal. (R)-S-Lactoylglutathione <=> Glutathione + Methylglyoxal (R02530, EC 4.4.1.5). Catalysed by lactoylglutathione lyase: gloA (AK34_383).
beta-D-Fructose 6-phosphate <=> alpha-D-Glucose 6-phosphate. alpha-D-Glucose 6-phosphate <=> beta-D-Fructose 6-phosphate (R02740, EC 5.3.1.9). Catalysed by glucose-6-phosphate isomerase: AK34_1207.
2-Deoxy-D-ribose 5-phosphate <=> D-Glyceraldehyde 3-phosphate. 2-Deoxy-D-ribose 5-phosphate <=> D-Glyceraldehyde 3-phosphate + Acetaldehyde (R01066, EC 4.1.2.4). Catalysed by deoxyribose-phosphate aldolase: deoC (AK34_5290).

The pathway described above: Metabolic pathways - Burkholderia dolosa
KEGG pathway bdl01100
